One subsystem of iJS2012_centralMets (SBRG/sbaas), a genome-scale metabolic model of an organism or community that the file does not name: 7 reactions.
The model file names no subsystems; reactions are grouped by the subsystem or pathway that their identifiers have in BiGG, VMH, KEGG or MetaCyc, so a group may be only a fragment of its pathway.

1. Isocitrate lyase, EC 4.1.3.1
   Isocitrate => Glyoxylate + Succinate  (cytosol)

2. Malate synthase, EC 2.3.3.9
   Acetyl-CoA + Glyoxylate + H2O => CoA + H+ + mal-L  (cytosol)

3. Malic enzyme (NAD), EC 1.1.1.38, 1.1.1.39
   mal-L + NAD+ => CO2 + NADH + Pyruvate  (cytosol)

4. Malic enzyme (NADP), EC 1.1.1.40
   mal-L + NADP+ => CO2 + NADPH + Pyruvate  (cytosol)

5. Inorganic diphosphatase, EC 3.6.1.1
   H2O + Diphosphate => H+ + 2 Phosphate  (cytosol)

6. Phosphoenolpyruvate carboxylase, EC 4.1.1.31
   CO2 + H2O + Phosphoenolpyruvate => H+ + Oxaloacetate + Phosphate  (cytosol)

7. Phosphoenolpyruvate carboxykinase, EC 4.1.1.49
   ATP C10H12N5O13P3 + Oxaloacetate => ADP C10H12N5O10P2 + CO2 + Phosphoenolpyruvate  (cytosol)

Subsystem: Anaplerotic Reactions